L-proline biosynthesis I in an organism or community that the file does not name
Subsystem of LPlantarum (Anna-cell/mimeco), a genome-scale metabolic model of an organism or community that the file does not name. It holds 3 reactions and 2 genes.

1. ATP:L-glutamate 5-phosphotransferase (rxn00179_c0), EC 2.7.2.11
   ATP + L-Glutamate ⇌ ADP + L-Glutamyl 5-phosphate  (cytosol)
   Genes: WP_003643611.1

2. L-glutamate-5-semialdehyde:NADP+ 5-oxidoreductase (phosphorylating) (rxn02373_c0), EC 1.2.1.41
   H+ + NADPH + L-Glutamyl 5-phosphate → Phosphate + NADP + L-Glutamate5-semialdehyde  (cytosol)
   Genes: WP_003641641.1

3. (S)-4-Amino-5-oxopentanoate:NADP+ 5-oxidoreductase (rxn02990_c0), EC 1.2.1.41
   NADPH + L-Glutamyl 1-phosphate → Phosphate + NADP + L-Glutamate1-semialdehyde  (cytosol)
   Genes: WP_003641641.1

Genes: WP_003643611.1, WP_003641641.1